Pathway: Degradation of aromatic compounds - Anopheles merus
KEGG pathway amer01220
Organism: Anopheles merus (Eukaryotes > Animals > Insects > Diptera)
Derived from the reference map by orthology, which does not show that the pathway is active here.
Only part of this genome's gene assignments is listed here.
Class: Pathway map

Reactions
epsilon-Caprolactone => 6-Hydroxyhexanoic acid. epsilon-Caprolactone + H2O <=> 6-Hydroxyhexanoic acid (R03751, EC 3.1.1.17). Catalysed by gluconolactonase: 121596101.
6-Hydroxyhexanoic acid => Adipate semialdehyde. 6-Hydroxyhexanoic acid + NADP+ <=> Adipate semialdehyde + NADPH + H+ (R05231, EC 1.1.1.2). Catalysed by alcohol dehydrogenase (NADP+): 121591076.
1-Hydroxymethylnaphthalene => 1-Naphthaldehyde. 1-Hydroxymethylnaphthalene + NAD+ <=> 1-Naphthaldehyde + NADH + H+ (R06917, EC 1.1.1.1). Catalysed by S-(hydroxymethyl)glutathione dehydrogenase / alcohol dehydrogenase: 121599355, 121602614.
(2-Naphthyl)methanol => 2-Naphthaldehyde. (2-Naphthyl)methanol + NAD+ <=> 2-Naphthaldehyde + NADH + H+ (R06927, EC 1.1.1.1). Catalysed by S-(hydroxymethyl)glutathione dehydrogenase / alcohol dehydrogenase: 121599355, 121602614.
